Pathway: Pyrimidine metabolism - Streptococcus suis SC070731 (serotype 2)
KEGG pathway ssus00240
Organism: Streptococcus suis SC070731 (serotype 2) (Prokaryotes > Bacteria > Bacilli > Streptococcus)
Projected from a reference pathway through KEGG orthologs, so not all of it need apply to this organism.
Class: Metabolism > Nucleotide metabolism

[Pyrimidine deoxyribonucleotide biosynthesis, UDP => dTTP (module M00938, complete in this genome)]
1) UDP => dUDP. dUDP + Thioredoxin disulfide + H2O <=> Thioredoxin + UDP (R02018, EC 1.17.4.1). Catalysed by ribonucleoside-diphosphate reductase alpha chain: NJAUSS_1116; ribonucleoside-diphosphate reductase beta chain: NJAUSS_1117.
2) dUDP <=> dUTP. ATP + dUDP <=> ADP + dUTP (R02331, EC 2.7.4.6). Catalysed by nucleoside-diphosphate kinase: NJAUSS_0878.
3) dUTP => dUMP. dUTP + H2O <=> dUMP + Diphosphate (R02100, EC 3.6.1.23). Catalysed by dUTP diphosphatase: NJAUSS_1877.
4) dUMP => dTMP. dUMP + 5,10-Methylenetetrahydrofolate <=> Dihydrofolate + dTMP (R02101, EC 2.1.1.45). Catalysed by thymidylate synthase: NJAUSS_0874.
5) dTMP => dTDP. ATP + dTMP <=> ADP + dTDP (R02094, EC 2.7.4.9). Catalysed by dTMP kinase: NJAUSS_0720.
6) dTDP <=> dTTP. ATP + dTDP <=> ADP + dTTP (R02093, EC 2.7.4.6). Catalysed by nucleoside-diphosphate kinase: NJAUSS_0878.

[Pyrimidine ribonucleotide biosynthesis, UMP => UDP/UTP,CDP/CTP (module M00052, complete in this genome)]
1) UMP <=> UDP. ATP + UMP <=> ADP + UDP (R00158, EC 2.7.4.22). Catalysed by uridylate kinase: NJAUSS_1222.
2) UDP <=> UTP. ATP + UDP <=> ADP + UTP (R00156, EC 2.7.4.6). Catalysed by nucleoside-diphosphate kinase: NJAUSS_0878.
3) UTP => CTP. ATP + UTP + Ammonia <=> ADP + Orthophosphate + CTP (R00571, EC 6.3.4.2). Catalysed by CTP synthase: NJAUSS_0317. Alternatively: ATP + UTP + L-Glutamine + H2O <=> ADP + Orthophosphate + CTP + L-Glutamate (R00573, EC 6.3.4.2). Catalysed by CTP synthase: NJAUSS_0317.
4) CTP <=> CDP. ATP + CDP <=> ADP + CTP (R00570, EC 2.7.4.6). Catalysed by nucleoside-diphosphate kinase: NJAUSS_0878.

[Deoxyribonucleotide biosynthesis, ADP/GDP/CDP/UDP => dATP/dGTP/dCTP/dUTP (module M00053, complete in this genome)]
1) ADP => dADP. dADP + Thioredoxin disulfide + H2O <=> Thioredoxin + ADP (R02017, EC 1.17.4.1). Catalysed by ribonucleoside-diphosphate reductase alpha chain: NJAUSS_1116; ribonucleoside-diphosphate reductase beta chain: NJAUSS_1117.
2) dADP => dATP. ATP + dADP <=> ADP + dATP (R01137, EC 2.7.4.6). Catalysed by nucleoside-diphosphate kinase: NJAUSS_0878.
3) New starting compound: GDP => dGDP. dGDP + Thioredoxin disulfide + H2O <=> GDP + Thioredoxin (R02019, EC 1.17.4.1). Catalysed by ribonucleoside-diphosphate reductase alpha chain: NJAUSS_1116; ribonucleoside-diphosphate reductase beta chain: NJAUSS_1117.
4) dGDP => dGTP. ATP + dGDP <=> ADP + dGTP (R01857, EC 2.7.4.6). Catalysed by nucleoside-diphosphate kinase: NJAUSS_0878.
5) New starting compound: CDP => dCDP. dCDP + Thioredoxin disulfide + H2O <=> Thioredoxin + CDP (R02024, EC 1.17.4.1). Catalysed by ribonucleoside-diphosphate reductase alpha chain: NJAUSS_1116; ribonucleoside-diphosphate reductase beta chain: NJAUSS_1117.
6) dCDP <=> dCTP. ATP + dCDP <=> ADP + dCTP (R02326, EC 2.7.4.6). Catalysed by nucleoside-diphosphate kinase: NJAUSS_0878.
7) New starting compound: UDP => dUDP. Reaction R02018 (NJAUSS_1116, NJAUSS_1117), as in step 1 of module M00938.
8) dUDP <=> dUTP. Reaction R02331 (NJAUSS_0878), as in step 2 of module M00938.

[De novo pyrimidine biosynthesis, glutamine (+ PRPP) => UMP (module M00051, partly present)]
1) L-Glutamine => Carbamoyl phosphate. 2 ATP + L-Glutamine + HCO3- + H2O <=> 2 ADP + Orthophosphate + L-Glutamate + Carbamoyl phosphate (R00575, EC 6.3.5.5). Catalysed by carbamoyl-phosphate synthase large subunit: NJAUSS_0835; carbamoyl-phosphate synthase small subunit: NJAUSS_0834.
2) Carbamoyl phosphate => N-Carbamoyl-L-aspartate. Carbamoyl phosphate + L-Aspartate <=> Orthophosphate + N-Carbamoyl-L-aspartate (R01397, EC 2.1.3.2). Catalysed by aspartate carbamoyltransferase catalytic subunit: NJAUSS_0833.
3) N-Carbamoyl-L-aspartate <=> (S)-Dihydroorotate. (S)-Dihydroorotate + H2O <=> N-Carbamoyl-L-aspartate (R01993, EC 3.5.2.3). Catalysed by dihydroorotase: NJAUSS_0942.
4) (S)-Dihydroorotate <=> Orotate. (S)-Dihydroorotate + Fumarate <=> Orotate + Succinate (R01867, EC 1.3.98.1). Catalysed by dihydroorotate dehydrogenase (fumarate): NJAUSS_0246. Alternatively: (S)-Dihydroorotate + NAD+ <=> Orotate + H+ + NADH (R01869, EC 1.3.1.14). Catalysed by dihydroorotate dehydrogenase electron transfer subunit: NJAUSS_0949; dihydroorotate dehydrogenase (NAD+) catalytic subunit: NJAUSS_0948.
5) Orotate + 5-Phospho-alpha-D-ribose 1-diphosphate <=> Orotidine 5'-phosphate. Orotidine 5'-phosphate + Diphosphate <=> Orotate + 5-Phospho-alpha-D-ribose 1-diphosphate (R01870, EC 2.4.2.10). Catalysed by orotate phosphoribosyltransferase: NJAUSS_0945.
6) Orotidine 5'-phosphate => UMP. Orotidine 5'-phosphate <=> UMP + CO2 (R00965, EC 4.1.1.23). Catalysed by orotidine-5'-phosphate decarboxylase: NJAUSS_0947.

[Further reactions]
3-Oxopropanoate => 3-Hydroxypropanoate. 3-Hydroxypropanoate + NADP+ <=> 3-Oxopropanoate + NADPH + H+ (R09289, EC 1.1.1.-). Catalysed by 3-hydroxy acid dehydrogenase / malonic semialdehyde reductase: NJAUSS_0891.
Uracil => UMP. UMP + Diphosphate <=> Uracil + 5-Phospho-alpha-D-ribose 1-diphosphate (R00966, EC 2.4.2.9). Catalysed by uracil phosphoribosyltransferase: NJAUSS_1434; pyrimidine operon attenuation protein / uracil phosphoribosyltransferase: NJAUSS_0832.
UMP => Uridine. UMP + H2O <=> Uridine + Orthophosphate (R00963, EC 3.1.3.5, 3.1.3.-). Catalysed by 5'-nucleotidase: NJAUSS_1422; 2',3'-cyclic-nucleotide 2'-phosphodiesterase / 3'-nucleotidase / 5'-nucleotidase: NJAUSS_0941; 5'-nucleotidase / UDP-sugar diphosphatase: NJAUSS_1945; pyrimidine 5'-nucleotidase: NJAUSS_0793.
Uridine => UMP. ATP + Uridine <=> ADP + UMP (R00964, EC 2.7.1.48). Catalysed by uridine kinase: NJAUSS_1509.
Uridine => UMP. UTP + Uridine <=> UDP + UMP (R00967). Catalysed by uridine kinase: NJAUSS_1509.
Uridine => UMP. GTP + Uridine <=> GDP + UMP (R00968, EC 2.7.1.48). Catalysed by uridine kinase: NJAUSS_1509.
Uridine => UMP. ITP + Uridine <=> IDP + UMP (R00970). Catalysed by uridine kinase: NJAUSS_1509.
Uridine <=> Uracil. Uridine + Orthophosphate <=> Uracil + alpha-D-Ribose 1-phosphate (R01876, EC 2.4.2.2, 2.4.2.3). Catalysed by pyrimidine-nucleoside phosphorylase: NJAUSS_1011; uridine phosphorylase: NJAUSS_0788.
Uridine => UMP. dGTP + Uridine <=> dGDP + UMP (R01880). Catalysed by uridine kinase: NJAUSS_1509.
Uridine => UMP. dTTP + Uridine <=> dTDP + UMP (R02097). Catalysed by uridine kinase: NJAUSS_1509.
Uridine => UMP. dCTP + Uridine <=> dCDP + UMP (R02327). Catalysed by uridine kinase: NJAUSS_1509.
Uridine => UMP. dUTP + Uridine <=> dUDP + UMP (R02332). Catalysed by uridine kinase: NJAUSS_1509.
dUMP => dUDP. ATP + dUMP <=> ADP + dUDP (R02098, EC 2.7.4.9). Catalysed by dTMP kinase: NJAUSS_0720.
dUMP => Deoxyuridine. dUMP + H2O <=> Deoxyuridine + Orthophosphate (R02102, EC 3.1.3.5, 3.1.3.-). Catalysed by 5'-nucleotidase: NJAUSS_1422; 2',3'-cyclic-nucleotide 2'-phosphodiesterase / 3'-nucleotidase / 5'-nucleotidase: NJAUSS_0941; 5'-nucleotidase / UDP-sugar diphosphatase: NJAUSS_1945; pyrimidine 5'-nucleotidase: NJAUSS_0793.
Deoxyuridine => dUMP. ATP + Deoxyuridine <=> ADP + dUMP (R02099, EC 2.7.1.21). Catalysed by thymidine kinase: NJAUSS_0883.
Deoxyuridine <=> Uracil. Deoxyuridine + Orthophosphate <=> Uracil + 2-Deoxy-D-ribose 1-phosphate (R02484, EC 2.4.2.2, 2.4.2.3). Catalysed by pyrimidine-nucleoside phosphorylase: NJAUSS_1011; uridine phosphorylase: NJAUSS_0788.
dTMP => Thymidine. dTMP + H2O <=> Thymidine + Orthophosphate (R01569, EC 3.1.3.5, 3.1.3.-). Catalysed by 5'-nucleotidase: NJAUSS_1422; 2',3'-cyclic-nucleotide 2'-phosphodiesterase / 3'-nucleotidase / 5'-nucleotidase: NJAUSS_0941; 5'-nucleotidase / UDP-sugar diphosphatase: NJAUSS_1945; pyrimidine 5'-nucleotidase: NJAUSS_0793.
Thymidine => dTMP. ATP + Thymidine <=> ADP + dTMP (R01567, EC 2.7.1.21). Catalysed by thymidine kinase: NJAUSS_0883.
Thymidine <=> Thymine + 2-Deoxy-D-ribose 1-phosphate. Thymidine + Orthophosphate <=> Thymine + 2-Deoxy-D-ribose 1-phosphate (R01570, EC 2.4.2.2). Catalysed by pyrimidine-nucleoside phosphorylase: NJAUSS_1011.
dTTP => dTMP. dTTP + H2O <=> dTMP + Diphosphate (R11323, EC 3.6.1.-). Catalysed by nucleoside triphosphate pyrophosphatase: NJAUSS_0940.
UTP => UMP. UTP + H2O <=> UMP + Diphosphate (R00662, EC 3.6.1.-). Catalysed by nucleoside triphosphate pyrophosphatase: NJAUSS_0940.
UTP => dUTP. UTP + Formate <=> dUTP + CO2 + H2O (R11635, EC 1.1.98.6). Catalysed by ribonucleoside-triphosphate reductase (formate): NJAUSS_1946.
CTP => CMP. CTP + H2O <=> CMP + Diphosphate (R00515, EC 3.6.1.-). Catalysed by nucleoside triphosphate pyrophosphatase: NJAUSS_0940.
Cytosine <=> Cytidine. Cytidine + Orthophosphate <=> Cytosine + alpha-D-Ribose 1-phosphate (R02296, EC 2.4.2.2). Catalysed by pyrimidine-nucleoside phosphorylase: NJAUSS_1011.
Cytidine => CMP. ATP + Cytidine <=> ADP + CMP (R00513, EC 2.7.1.48). Catalysed by uridine kinase: NJAUSS_1509.
CMP => Cytidine. CMP + H2O <=> Cytidine + Orthophosphate (R00511, EC 3.1.3.5, 3.1.3.-). Catalysed by 5'-nucleotidase: NJAUSS_1422; 2',3'-cyclic-nucleotide 2'-phosphodiesterase / 3'-nucleotidase / 5'-nucleotidase: NJAUSS_0941; 5'-nucleotidase / UDP-sugar diphosphatase: NJAUSS_1945; pyrimidine 5'-nucleotidase: NJAUSS_0793.
Cytidine => CMP. UTP + Cytidine <=> UDP + CMP (R00516). Catalysed by uridine kinase: NJAUSS_1509.
CMP <=> CDP. ATP + CMP <=> ADP + CDP (R00512, EC 2.7.4.25). Catalysed by CMP/dCMP kinase: NJAUSS_1173.
dCMP => dUMP. dCMP + H2O <=> dUMP + Ammonia (R01663, EC 3.5.4.12). Catalysed by dCMP deaminase: NJAUSS_1500.
dCMP => Deoxycytidine. dCMP + H2O <=> Deoxycytidine + Orthophosphate (R01664, EC 3.1.3.5, 3.1.3.-). Catalysed by 5'-nucleotidase: NJAUSS_1422; 2',3'-cyclic-nucleotide 2'-phosphodiesterase / 3'-nucleotidase / 5'-nucleotidase: NJAUSS_0941; 5'-nucleotidase / UDP-sugar diphosphatase: NJAUSS_1945; pyrimidine 5'-nucleotidase: NJAUSS_0793.
dCMP <=> dCDP. ATP + dCMP <=> ADP + dCDP (R01665, EC 2.7.4.25). Catalysed by CMP/dCMP kinase: NJAUSS_1173.
2'-Deoxy-5-hydroxymethylcytidine-5'-diphosphate => 2'-Deoxy-5-hydroxymethylcytidine-5'-triphosphate. 2'-Deoxy-5-hydroxymethylcytidine-5'-diphosphate + ATP <=> 2'-Deoxy-5-hydroxymethylcytidine-5'-triphosphate + ADP (R00139, EC 2.7.4.6). Catalysed by nucleoside-diphosphate kinase: NJAUSS_0878.
Deoxycytidine => Deoxyuridine. Deoxycytidine + H2O <=> Deoxyuridine + Ammonia (R02485, EC 3.5.4.5). Catalysed by cytidine deaminase: NJAUSS_1009.
Cytidine => CMP. GTP + Cytidine <=> GDP + CMP (R00517, EC 2.7.1.48). Catalysed by uridine kinase: NJAUSS_1509.
Cytidine => CMP. dATP + Cytidine <=> dADP + CMP (R01548). Catalysed by uridine kinase: NJAUSS_1509.
Cytidine => Uridine. Cytidine + H2O <=> Uridine + Ammonia (R01878, EC 3.5.4.5). Catalysed by cytidine deaminase: NJAUSS_1009.
Cytidine => CMP. dGTP + Cytidine <=> dGDP + CMP (R02091). Catalysed by uridine kinase: NJAUSS_1509.
Cytidine => CMP. dCTP + Cytidine <=> dCDP + CMP (R02371). Catalysed by uridine kinase: NJAUSS_1509.
Cytidine => CMP. dUTP + Cytidine <=> dUDP + CMP (R02372). Catalysed by uridine kinase: NJAUSS_1509.
CTP => dCTP. CTP + Formate <=> dCTP + CO2 + H2O (R11636, EC 1.1.98.6). Catalysed by ribonucleoside-triphosphate reductase (formate): NJAUSS_1946.
2',3'-Cyclic UMP => 3'-UMP. 2',3'-Cyclic UMP + H2O <=> 3'-UMP (R03538, EC 3.1.4.16). Catalysed by 2',3'-cyclic-nucleotide 2'-phosphodiesterase / 3'-nucleotidase: NJAUSS_1928; 2',3'-cyclic-nucleotide 2'-phosphodiesterase / 3'-nucleotidase / 5'-nucleotidase: NJAUSS_0941.
3'-UMP => Uridine. 3'-UMP + H2O <=> Uridine + Orthophosphate (R01877, EC 3.1.3.6). Catalysed by 2',3'-cyclic-nucleotide 2'-phosphodiesterase / 3'-nucleotidase: NJAUSS_1928; 2',3'-cyclic-nucleotide 2'-phosphodiesterase / 3'-nucleotidase / 5'-nucleotidase: NJAUSS_0941.
2',3'-Cyclic CMP => 3'-CMP. 2',3'-Cyclic CMP + H2O <=> 3'-CMP (R03929, EC 3.1.4.16). Catalysed by 2',3'-cyclic-nucleotide 2'-phosphodiesterase / 3'-nucleotidase: NJAUSS_1928; 2',3'-cyclic-nucleotide 2'-phosphodiesterase / 3'-nucleotidase / 5'-nucleotidase: NJAUSS_0941.
3'-CMP => Cytidine. 3'-CMP + H2O <=> Cytidine + Orthophosphate (R02370, EC 3.1.3.6). Catalysed by 2',3'-cyclic-nucleotide 2'-phosphodiesterase / 3'-nucleotidase: NJAUSS_1928; 2',3'-cyclic-nucleotide 2'-phosphodiesterase / 3'-nucleotidase / 5'-nucleotidase: NJAUSS_0941.

[Modules complete in this genome]
Pyrimidine ribonucleotide biosynthesis, UMP => UDP/UTP,CDP/CTP (M00052)
Deoxyribonucleotide biosynthesis, ADP/GDP/CDP/UDP => dATP/dGTP/dCTP/dUTP (M00053)
Pyrimidine deoxyribonucleotide biosynthesis, UDP => dTTP (M00938)
